Pathway: Folate biosynthesis - Chlamydia muridarum Nigg 2 MCR
KEGG pathway cmn00790
Organism: Chlamydia muridarum Nigg 2 MCR (Prokaryotes > Bacteria > Chlamydiota > Chlamydia)
Genes are placed on KEGG's reference pathway by orthology. The organism may not use every step.
Class: Metabolism > Metabolism of cofactors and vitamins

Tetrahydrofolate biosynthesis, mediated by ribA and trpF, GTP => THF (module M00840, complete in this genome):
1) GTP => 2,5-Diamino-6-(5-phospho-D-ribosylamino)pyrimidin-4(3H)-one. GTP + 4 H2O <=> Formate + 2,5-Diamino-6-(5-phospho-D-ribosylamino)pyrimidin-4(3H)-one + 2 Orthophosphate (R00425, EC 3.5.4.25). Catalysed by 3,4-dihydroxy 2-butanone 4-phosphate synthase / GTP cyclohydrolase II: BB17_00570.
2) 2,5-Diamino-6-(5-phospho-D-ribosylamino)pyrimidin-4(3H)-one => Dihydroneopterin phosphate. 2,5-Diamino-6-(5-phospho-D-ribosylamino)pyrimidin-4(3H)-one <=> Dihydroneopterin phosphate + H2O (R11072, EC 4.2.1.160). Catalysed by 2,5-diamino-6-(5-phospho-D-ribosylamino)pyrimidin-4(3H)-one isomerase/dehydratase: BB17_03230.
3) Dihydroneopterin phosphate => 7,8-Dihydroneopterin. Reaction R04621. No gene is listed for this step.
4) 7,8-Dihydroneopterin => 6-(Hydroxymethyl)-7,8-dihydropterin. 7,8-Dihydroneopterin <=> Glycolaldehyde + 6-(Hydroxymethyl)-7,8-dihydropterin (R03504, EC 4.1.2.25). Catalysed by 7,8-dihydroneopterin aldolase/epimerase/oxygenase: BB17_04845.
5) 6-(Hydroxymethyl)-7,8-dihydropterin => 6-Hydroxymethyl-7,8-dihydropterin diphosphate. ATP + 6-(Hydroxymethyl)-7,8-dihydropterin <=> AMP + 6-Hydroxymethyl-7,8-dihydropterin diphosphate (R03503, EC 2.7.6.3). Catalysed by 2-amino-4-hydroxy-6-hydroxymethyldihydropteridine diphosphokinase / dihydropteroate synthase: BB17_04840.
6) From the product of step 4: 6-(Hydroxymethyl)-7,8-dihydropterin => Dihydropteroate. 6-(Hydroxymethyl)-7,8-dihydropterin + 4-Aminobenzoate <=> Dihydropteroate + H2O (R03066, EC 2.5.1.15). Catalysed by 2-amino-4-hydroxy-6-hydroxymethyldihydropteridine diphosphokinase / dihydropteroate synthase: BB17_04840.
7) From the product of step 5: 6-Hydroxymethyl-7,8-dihydropterin diphosphate => Dihydropteroate. 6-Hydroxymethyl-7,8-dihydropterin diphosphate + 4-Aminobenzoate <=> Diphosphate + Dihydropteroate (R03067, EC 2.5.1.15). Catalysed by 2-amino-4-hydroxy-6-hydroxymethyldihydropteridine diphosphokinase / dihydropteroate synthase: BB17_04840.
8) Dihydropteroate => Dihydrofolate. ATP + Dihydropteroate + L-Glutamate <=> ADP + Orthophosphate + Dihydrofolate (R02237, EC 6.3.2.12, 6.3.2.17). Catalysed by dihydrofolate synthase / folylpolyglutamate synthase: BB17_04830.
9) Dihydrofolate <=> Tetrahydrofolate. Tetrahydrofolate + NAD+ <=> Dihydrofolate + NADH + H+ (R00936, EC 1.5.1.3). Catalysed by dihydrofolate reductase: BB17_04835. Alternatively: Tetrahydrofolate + NADP+ <=> Dihydrofolate + NADPH + H+ (R00939, EC 1.5.1.3). Catalysed by dihydrofolate reductase: BB17_04835.

Further reactions:
- 7,8-Dihydroneopterin => 7,8-Dihydroxanthopterin. 7,8-Dihydroneopterin + Oxygen <=> 7,8-Dihydroxanthopterin + Formate + Glycolaldehyde (R11037, EC 1.13.11.81). Catalysed by 7,8-dihydroneopterin aldolase/epimerase/oxygenase: BB17_04845.
- 7,8-Dihydroneopterin <=> 7,8-Dihydromonapterin (R11073, EC 5.1.99.8). Catalysed by 7,8-dihydroneopterin aldolase/epimerase/oxygenase: BB17_04845.
- Dihydrofolate <=> Folate. Dihydrofolate + NAD+ <=> Folate + NADH + H+ (R02235, EC 1.5.1.3). Catalysed by dihydrofolate reductase: BB17_04835.
- Folate => Tetrahydrofolate. Tetrahydrofolate + 2 NAD+ <=> Folate + 2 NADH + 2 H+ (R00937, EC 1.5.1.3). Catalysed by dihydrofolate reductase: BB17_04835.
- Tetrahydrofolate <=> THF-L-glutamate. ATP + Tetrahydrofolate + L-Glutamate <=> ADP + Orthophosphate + THF-L-glutamate (R00942, EC 6.3.2.17). Catalysed by dihydrofolate synthase / folylpolyglutamate synthase: BB17_04830.
- Folate => Tetrahydrofolate. Tetrahydrofolate + 2 NADP+ <=> Folate + 2 NADPH + 2 H+ (R00940, EC 1.5.1.3). Catalysed by dihydrofolate reductase: BB17_04835.
- Dihydrofolate <=> Folate. Dihydrofolate + NADP+ <=> Folate + NADPH + H+ (R02236, EC 1.5.1.3). Catalysed by dihydrofolate reductase: BB17_04835.
- 7,8-Dihydrobiopterin => Tetrahydrobiopterin. Tetrahydrobiopterin + NADP+ <=> 7,8-Dihydrobiopterin + NADPH + H+ (R11765, EC 1.5.1.3). Catalysed by dihydrofolate reductase: BB17_04835.
- THF-polyglutamate <=> THF-polyglutamate. ATP + THF-polyglutamate(n) + L-Glutamate <=> ADP + Orthophosphate + THF-polyglutamate(n+1) (R04241, EC 6.3.2.17). Catalysed by dihydrofolate synthase / folylpolyglutamate synthase: BB17_04830.

Modules complete in this genome:
- Tetrahydrofolate biosynthesis, mediated by ribA and trpF, GTP => THF (M00840)
